One subsystem of Lactobacillus paracasei strain KL1 (Tjmoutinho/Lactobacillus), a genome-scale metabolic model of Lacticaseibacillus paracasei: 7 reactions and 8 genes.
The model file names no subsystems; reactions are grouped by the subsystem or pathway that their identifiers have in BiGG, VMH, KEGG or MetaCyc, so a group may be only a fragment of its pathway.

1. ATP:thiamine diphosphotransferase, EC 2.7.6.2
   ATP + Thiamin ⇌ AMP + TPP + H+  (cytosol)
   Genes: 1597_._28_._peg_._812

2. ATP:thiamin-phosphate phosphotransferase, EC 2.7.4.16
   ATP + H+ + Thiamine phosphate ⇌ ADP + TPP  (cytosol)
   Genes: 1597_._28_._peg_._1346

3. Thiamin hydrolase, EC 3.5.99.2
   H2O + Thiamin → H+ + Toxopyrimidine + 4-Methyl-5--2-hydroxyethyl-thiazole  (cytosol)
   Genes: 1597_._28_._peg_._2066 or 1597_._28_._peg_._2480

4. ATP:4-amino-5-hydroxymethyl-2-methylpyrimidine 5-phosphotransferase, EC 2.7.1.49
   ATP + Toxopyrimidine ⇌ ADP + H+ + 4-Amino-5-phosphomethyl-2-methylpyrimidine  (cytosol)
   Genes: 1597_._28_._peg_._1772 or 1597_._28_._peg_._2062

5. ATP:4-amino-2-methyl-5-phosphomethylpyrimidine phosphotransferase, EC 2.7.4.7
   ATP + H+ + 4-Amino-5-phosphomethyl-2-methylpyrimidine ⇌ ADP + 4-Amino-2-methyl-5-diphosphomethylpyrimidine  (cytosol)
   Genes: 1597_._28_._peg_._1772 or 1597_._28_._peg_._2062

6. 2-methyl-4-amino-5-hydroxymethylpyrimidine-diphosphate:4-methyl-5-(2-phosphoethyl)-thiazole 2-methyl-4-aminopyridine-5-methenyltransferase, EC 2.5.1.3
   4-Methyl-5--2-phosphoethyl-thiazole + 4-Amino-2-methyl-5-diphosphomethylpyrimidine ⇌ PPi + Thiamine phosphate  (cytosol)
   Genes: 1597_._28_._peg_._2063

7. ATP:4-methyl-5-(2-hydroxyethyl)-thiazole 2-phosphotransferase, EC 2.7.1.50
   ATP + 4-Methyl-5--2-hydroxyethyl-thiazole ⇌ ADP + H+ + 4-Methyl-5--2-phosphoethyl-thiazole  (cytosol)
   Genes: 1597_._28_._peg_._2064

Genes: 1597_._28_._peg_._2063, 1597_._28_._peg_._1772, 1597_._28_._peg_._2062, 1597_._28_._peg_._812, 1597_._28_._peg_._2066, 1597_._28_._peg_._2480, 1597_._28_._peg_._2064, 1597_._28_._peg_._1346

Subsystem: Thiamine metabolism